One subsystem of mit1002_rast_omegga.mdl (wosnat/alteromonas_curation_feb2025), a genome-scale metabolic model of an organism or community that the file does not name: 16 reactions and 9 genes.
The model file names no subsystems; reactions are grouped by the subsystem or pathway that their identifiers have in BiGG, VMH, KEGG or MetaCyc, so a group may be only a fragment of its pathway.

reaction | equation | compartment | EC | gene rule | PMID
INSt2r | H+ [extracellular space] + Inosine [extracellular space] <=> H+ [cytosol] + Inosine [cytosol] | several | - | 1195_gene | -
nonpolar-amino-acid-transporting ATPase | H2O [cytosol] + ATP [cytosol] + L-Leucine [extracellular space] => ADP [cytosol] + Phosphate [cytosol] + H+ [cytosol] + L-Leucine [cytosol] | several | 3.6.3.22 | 2579_gene | -
oligopeptide-transporting ATPase | H2O [cytosol] + ATP [cytosol] + Cys-Gly [extracellular space] => ADP [cytosol] + Phosphate [cytosol] + H+ [cytosol] + Cys-Gly [cytosol] | several | 3.6.3.23 | 2835_gene | -
Transport of deoxyadenosine, extracellular | H+ [extracellular space] + Deoxyadenosine [extracellular space] <=> H+ [cytosol] + Deoxyadenosine [cytosol] | several | - | 1195_gene | -
D-xylose transport in via proton symport | H+ [extracellular space] + Xylose [extracellular space] <=> H+ [cytosol] + Xylose [cytosol] | several | - | 3723_gene | -
Glycine betaine transport via proton symport, reversible | H+ [extracellular space] + BET [extracellular space] <=> H+ [cytosol] + BET [cytosol] | several | 2.A.1.6.- | 73_gene | -
manganese transport in via proton symport | Mn2+ [extracellular space] + H+ [extracellular space] => Mn2+ [cytosol] + H+ [cytosol] | several | 2.A.55.-.- | 3070_gene | -
nonpolar-amino-acid-transporting ATPase | H2O [cytosol] + ATP [cytosol] + L-Isoleucine [extracellular space] => ADP [cytosol] + Phosphate [cytosol] + H+ [cytosol] + L-Isoleucine [cytosol] | several | 3.6.3.22 | 2579_gene | -
Adenosylcobalamin transport via ABC system (periplasm) | H2O [cytosol] + ATP [cytosol] + Calomide [extracellular space] => ADP [cytosol] + Phosphate [cytosol] + H+ [cytosol] + Calomide [cytosol] | several | 3.6.3.33 | 1341_gene and 3039_gene | -
D-alanyl-D-alanine (DalaDala) transport via ABC system (periplasm) | H2O [cytosol] + ATP [cytosol] + Ala-Ala [extracellular space] => ADP [cytosol] + Phosphate [cytosol] + H+ [cytosol] + Ala-Ala [cytosol] | several | 3.6.3.23 | 2835_gene | -
Cob(1)alamin transport via ABC system (periplasm) | H2O [cytosol] + ATP [cytosol] + Cbl [extracellular space] => ADP [cytosol] + Phosphate [cytosol] + H+ [cytosol] + Cbl [cytosol] | several | 3.6.3.33 | 1341_gene and 3039_gene | -
L-carnitine outward transport (H+ antiport) | H+ [extracellular space] + Carnitine [extracellular space] <=> H+ [cytosol] + Carnitine [cytosol] | several | - | 73_gene | -
L-threonine efflux transport via proton antiport (periplasm) | H+ [extracellular space] + L-Threonine [cytosol] => H+ [cytosol] + L-Threonine [extracellular space] | several | - | 2268_gene | -
L-homoserineserine efflux via proton symport | H+ [extracellular space] + L-Homoserine [cytosol] => H+ [cytosol] + L-Homoserine [extracellular space] | several | - | 2268_gene | -
acetate reversible transport via proton symport | Acetate [extracellular space] + H+ [extracellular space] <=> Acetate [cytosol] + H+ [cytosol] | several | 2.A.1.13.- | - | -
h2s transport (periplasm) | H2S [cytosol] <=> H2S [extracellular space] | several | - | - | -

Subsystem: Transport, Inner Membrane